Cardiolipin Biosynthesis CL(i-13:0/i-19:0/i-14:0/i-12:0) (SMP0059329, PW060268)

Organism: Homo sapiens
Category: Disease

Description
Cardiolipin (CL) is an important component of the inner mitochondrial membrane where it constitutes about 20% of the total lipid composition. It is essential for the optimal function of numerous enzymes that are involved in mitochondrial energy metabolism. (Wikipedia) Cardiolipin biosynthesis occurs mainly in the mitochondria, but there also exists an alternative synthesis route for CDP-diacylglycerol that takes place in the endoplasmic reticulum. This second route may supplement this pathway. All membrane-localized enzymes are coloured dark green in the image. First, dihydroxyacetone phosphate (or glycerone phosphate) from glycolysis is used by the cytosolic enzyme glycerol-3-phosphate dehydrogenase [NAD(+)] to synthesize sn-glycerol 3-phosphate. Second, the mitochondrial outer membrane enzyme glycerol-3-phosphate acyltransferase esterifies an acyl-group to the sn-1 position of sn-glycerol 3-phosphate to form 1-acyl-sn-glycerol 3-phosphate (lysophosphatidic acid or LPA). Third, the enzyme 1-acyl-sn-glycerol-3-phosphate acyltransferase converts LPA into phosphatidic acid (PA or 1,2-diacyl-sn-glycerol 3-phosphate) by esterifying an acyl-group to the sn-2 position of the glycerol backbone. PA is then transferred to the inner mitochondrial membrane to continue cardiolipin synthesis. Fourth, magnesium-dependent phosphatidate cytidylyltransferase catalyzes the conversion of PA into CDP-diacylglycerol. Fifth, CDP-diacylglycerol--glycerol-3-phosphate 3-phosphatidyltransferase synthesizes phosphatidylglycerophosphate (PGP). Sixth, phosphatidylglycerophosphatase and protein-tyrosine phosphatase dephosphorylates PGP to form phosphatidylglycerol (PG). Last, cardiolipin synthase catalyzes the synthesis of cardiolipin by transferring a phosphatidyl group from a second CDP-diacylglycerol to PG. It requires a divalent metal cation cofactor. Newly synthesized cardiolipins undergo remodeling, a process carried out by the enzyme tafazzin. A mutated tafazzin gene disrupts this post-synthetic remodeling and causes Barth syndrome (BTHS), an X-linked human disease (PMID: 16973164). BTHS patients seem to lack acyl specificity and consequently, many potential cardiolipin species can exist (PMID: 16226238).

Steps
1. NADH + Dihydroxyacetone phosphate + Hydrogen Ion => NAD + Glycerol 3-phosphate; catalyst: Glycerol-3-phosphate dehydrogenase [NAD(+)], cytoplasmic (GPD1)
2. Isotridecanoyl-CoA + Glycerol 3-phosphate => Coenzyme A + LPA(i-13:0/0:0); catalyst: Glycerol-3-phosphate acyltransferase 1, mitochondrial (GPAM)
3. LPA(i-13:0/0:0) + Isononadecanoyl-CoA => Coenzyme A + PA(i-13:0/i-19:0); catalyst: 1-acyl-sn-glycerol-3-phosphate acyltransferase epsilon (AGPAT5)
4. Cytidine triphosphate + PA(i-13:0/i-19:0) => CDP-DG(i-13:0/i-19:0) + Pyrophosphate; catalyst: Phosphatidate cytidylyltransferase 2 (CDS2); EC 2.7.7.41
5. CDP-DG(i-13:0/i-19:0) + Glycerol 3-phosphate => PGP(i-13:0/i-19:0) + Cytidine monophosphate; catalyst: CDP-diacylglycerol--glycerol-3-phosphate 3-phosphatidyltransferase, mitochondrial (PGS1); EC 2.7.8.5
6. PGP(i-13:0/i-19:0) + Water => PG(i-13:0/i-19:0) + Phosphate; catalyst: Phosphatidylglycerophosphatase and protein-tyrosine phosphatase 1 (PTPMT1)
7. PG(i-13:0/i-19:0) + CDP-DG(i-14:0/i-12:0) => Cytidine monophosphate + CL(i-13:0/i-19:0/i-14:0/i-12:0); catalyst: Cardiolipin synthase (CRLS1)

Linked pathways
Glycolysis via Dihydroxyacetone phosphate

Proteins
Phosphatidate cytidylyltransferase 2 (CDS2, O95674); Cardiolipin synthase (CRLS1, Q9UJA2); CDP-diacylglycerol--glycerol-3-phosphate 3-phosphatidyltransferase, mitochondrial (PGS1, Q32NB8); Glycerol-3-phosphate acyltransferase 1, mitochondrial (GPAM, Q9HCL2); Glycerol-3-phosphate dehydrogenase [NAD(+)], cytoplasmic (GPD1, P21695); Phosphatidylglycerophosphatase and protein-tyrosine phosphatase 1 (PTPMT1, Q8WUK0); 1-acyl-sn-glycerol-3-phosphate acyltransferase epsilon (AGPAT5, Q9NUQ2)

Metabolites
CDP-DG(i-13:0/i-19:0); CDP-DG(i-14:0/i-12:0); CL(i-13:0/i-19:0/i-14:0/i-12:0); Coenzyme A; Cytidine monophosphate; Cytidine triphosphate; Dihydroxyacetone phosphate; Glycerol 3-phosphate; Hydrogen Ion; Isononadecanoyl-CoA; Isotridecanoyl-CoA; LPA(i-13:0/0:0); NAD; NADH; PA(i-13:0/i-19:0); PG(i-13:0/i-19:0); PGP(i-13:0/i-19:0); Phosphate; Pyrophosphate; Water

References
PMID 16678169, PMID 21173190, PMID 22409430, PMID 18238778, PMID 16460752, PMID 24549054, PMID 7772607, PMID 14702039, PMID 17974005